One subsystem of KBase model GCF_900116045.1, a genome-scale metabolic model of Desulfovibrio piger: 12 reactions and 13 genes.
The model file names no subsystems; reactions are grouped by the subsystem or pathway that their identifiers have in BiGG, VMH, KEGG or MetaCyc, so a group may be only a fragment of its pathway.

1. ATP:pyruvate 2-O-phosphotransferase, EC 2.7.1.40
   ATP + Pyruvate <=> ADP + Phosphoenolpyruvate + H+  (cytosol)
   Genes: DESPIGER_RS04590

2. 2-phospho-D-glycerate hydro-lyase (phosphoenolpyruvate-forming), EC 4.2.1.11
   2-Phospho-D-glycerate <=> H2O + Phosphoenolpyruvate  (cytosol)
   Genes: DESPIGER_RS09975

3. D-Glyceraldehyde-3-phosphate:NAD+ oxidoreductase(phosphorylating), EC 1.2.1.12, 1.2.1.59
   NAD + Phosphate + Glyceraldehyde3-phosphate <=> NADH + H+ + 1,3-Bisphospho-D-glycerate  (cytosol)
   Genes: DESPIGER_RS09930 and DESPIGER_RS08870

4. ATP:3-phospho-D-glycerate 1-phosphotransferase, EC 2.7.2.3
   ATP + 3-Phosphoglycerate <=> ADP + 1,3-Bisphospho-D-glycerate  (cytosol)
   Genes: DESPIGER_RS11140

5. D-glyceraldehyde-3-phosphate aldose-ketose-isomerase, EC 5.3.1.1
   Glyceraldehyde3-phosphate <=> Glycerone-phosphate  (cytosol)
   Genes: DESPIGER_RS01260

6. 2-Phospho-D-glycerate 2,3-phosphomutase, EC 5.4.2.1, 5.4.2.11, 5.4.2.12
   2-Phospho-D-glycerate <=> 3-Phosphoglycerate  (cytosol)
   Genes: DESPIGER_RS05500

7. Ethanol:NAD+ oxidoreductase, EC 1.1.1.1, 1.1.1.71
   NAD + Ethanol <=> NADH + H+ + Acetaldehyde  (cytosol)
   Genes: DESPIGER_RS06100

8. pyruvate:thiamin diphosphate acetaldehydetransferase (decarboxylating), EC 1.2.4.1, 2.2.1.6, 4.1.1.1
   Pyruvate + TPP + H+ => CO2 + 2-Hydroxyethyl-ThPP  (cytosol)
   Genes: DESPIGER_RS06020 and DESPIGER_RS06025

9. Acetate:CoA ligase (AMP-forming), EC 6.2.1.1
   ATP + CoA + Acetate <=> PPi + AMP + Acetyl-CoA + H+  (cytosol)
   Genes: DESPIGER_RS06350

10. alpha-D-Glucose 1-phosphate 1,6-phosphomutase, EC 5.4.2.2, 5.4.2.5
   Glucose-1-phosphate <=> D-glucose-6-phosphate  (cytosol)
   Genes: DESPIGER_RS03085

11. alpha-D-Glucose 6-phosphate ketol-isomerase, EC 5.1.3.15, 5.3.1.9
   D-glucose-6-phosphate <=> beta-D-Glucose 6-phosphate  (cytosol)
   Genes: DESPIGER_RS07185

12. beta-D-Glucose 6-phosphate ketol-isomerase, EC 5.3.1.9
   beta-D-Glucose 6-phosphate <=> D-fructose-6-phosphate  (cytosol)
   Genes: DESPIGER_RS07185

Genes: DESPIGER_RS04590, DESPIGER_RS09930, DESPIGER_RS08870, DESPIGER_RS07185, DESPIGER_RS01260, DESPIGER_RS11140, DESPIGER_RS05500, DESPIGER_RS06100, DESPIGER_RS06020, DESPIGER_RS06025, DESPIGER_RS09975, DESPIGER_RS06350, DESPIGER_RS03085

Subsystem: Glycolysis / Gluconeogenesis